Valine, leucine and isoleucine biosynthesis in an organism or community that the file does not name
Subsystem of MEint1953 (celawson87/reverseEcology), a genome-scale metabolic model of an organism or community that the file does not name. It holds 8 reactions and 6 genes.
The model file names no subsystems; reactions are grouped by the subsystem or pathway that their identifiers have in BiGG, VMH, KEGG or MetaCyc, so a group may be only a fragment of its pathway.

- H2O + Acetyl-CoA + 3-Methyl-2-oxobutanoate => H+ + CoA + 2-Isopropylmalate in the cytosol. 3-Carboxy-3-hydroxy-4-methylpentanoate 3-methyl-2-oxobutanoate-lyase (EC 2.3.3.13, 4.1.3.12), encoded by MEint1953_CDS_3109.
- 2-Isopropylmalate <=> H2O + 2-Isopropylmaleate in the cytosol. 2-Isopropylmalate hydro-lyase (EC 4.2.1.33), encoded by MEint1953_CDS_3108 or MEint1953_CDS_3107.
- 3-Isopropylmalate <=> H2O + 2-Isopropylmaleate in the cytosol. 3-Isopropylmalate hydro-lyase (EC 4.2.1.33), encoded by MEint1953_CDS_3107 and MEint1953_CDS_3108.
- 2,3-Dihydroxy-3-methylvalerate => 3MOP + H2O in the cytosol. 2 3 Dihydroxy 3 methylpentanoate hydro lyase (EC 4.2.1.9), encoded by MEint1953_CDS_2297.
- NAD + 3-Isopropylmalate <=> 2-isopropyl-3-oxosuccinate + NADH + H+ in the cytosol. 3-Isopropylmalate:NAD+ oxidoreductase (EC 1.1.1.85), encoded by MEint1953_CDS_3103.
- 2,3-Dihydroxy-3-methylvalerate + NADP <=> H+ + NADPH + (R)-3-Hydroxy-3-methyl-2-oxopentanoate in the cytosol. 2 3 Dihydroxy 3 methylpentanoate NADP oxidoreductase (EC 1.1.1.86), encoded by MEint1953_CDS_2291.
- 2-Aceto-2-hydroxybutanoate <=> (R)-3-Hydroxy-3-methyl-2-oxopentanoate in the cytosol. (S)-2-Aceto-2-hydroxybutanoate:NADP+ oxidoreductase (isomerizing) (EC 1.1.1.86, 5.4.99.3), encoded by MEint1953_CDS_2291.
- 2,3-Dihydroxy-isovalerate + NADP <=> H+ + NADPH + 2-Oxo-3-hydroxyisovalerate in the cytosol. 2 3 Dihydroxy 3 methylbutanoate NADP oxidoreductase (EC 1.1.1.86), encoded by MEint1953_CDS_2291.

Genes: MEint1953_CDS_3109, MEint1953_CDS_2297, MEint1953_CDS_3103, MEint1953_CDS_2291, MEint1953_CDS_3108, MEint1953_CDS_3107